One subsystem of AGORA2 Escherichia coli Xuzhou21, a genome-scale metabolic model of Escherichia coli Xuzhou21, version 2.01: 1136 reactions (part 5 of 5).

920. beta-glucuronidase reaction product export SKF 104557  (N-Despropyl Ropinirole), periplasmatic
   SKF 104557 (N-Despropyl Ropinirole) [cytosol] → SKF 104557 (N-Despropyl Ropinirole) [periplasm]

921. SKF 104557  (N-Despropyl Ropinirole) diffusion extracellular to periplasm
   SKF 104557 (N-Despropyl Ropinirole) [extracellular space] ⇌ SKF 104557 (N-Despropyl Ropinirole) [periplasm]

922. SKF 96990 Glucuronide diffusion extracellular to periplasm
   SKF 96990 Glucuronide [extracellular space] ⇌ SKF 96990 Glucuronide [periplasm]

923. Glucuronate transport in via proton symport SKF 96990 Glucuronide, periplasmatic
   H+ [periplasm] + SKF 96990 Glucuronide [periplasm] → H+ [cytosol] + SKF 96990 Glucuronide [cytosol]

924. beta-glucuronidase reaction product export SKF 96990, periplasmatic
   SKF 96990 [cytosol] → SKF 96990 [periplasm]

925. SKF 96990 diffusion extracellular to periplasm
   SKF 96990 [extracellular space] ⇌ SKF 96990 [periplasm]

926. SKF 89124 Glucuronide diffusion extracellular to periplasm
   SKF 89124 Glucuronide [extracellular space] ⇌ SKF 89124 Glucuronide [periplasm]

927. Glucuronate transport in via proton symport SKF 89124 Glucuronide, periplasmatic
   H+ [periplasm] + SKF 89124 Glucuronide [periplasm] → H+ [cytosol] + SKF 89124 Glucuronide [cytosol]

928. beta-glucuronidase reaction product export Hydroxy Ropinirole, periplasmatic
   Hydroxy Ropinirole [cytosol] → Hydroxy Ropinirole [periplasm]

929. Hydroxy Ropinirole diffusion extracellular to periplasm
   Hydroxy Ropinirole [extracellular space] ⇌ Hydroxy Ropinirole [periplasm]

930. rosuvastatin-glucuronide diffusion extracellular to periplasm
   rosuvastatin-glucuronide [extracellular space] ⇌ rosuvastatin-glucuronide [periplasm]

931. Glucuronate transport in via proton symport rosuvastatin-glucuronide, periplasmatic
   H+ [periplasm] + rosuvastatin-glucuronide [periplasm] → H+ [cytosol] + rosuvastatin-glucuronide [cytosol]

932. beta-glucuronidase reaction product export rosuvastatin, periplasmatic
   rosuvastatin [cytosol] → rosuvastatin [periplasm]

933. rosuvastatin diffusion extracellular to periplasm
   rosuvastatin [extracellular space] ⇌ rosuvastatin [periplasm]

934. R-6-Hydroxywarfarin Glucuronate diffusion extracellular to periplasm
   R-6-Hydroxywarfarin Glucuronate [extracellular space] ⇌ R-6-Hydroxywarfarin Glucuronate [periplasm]

935. Glucuronate transport in via proton symport R-6-Hydroxywarfarin Glucuronate, periplasmatic
   R-6-Hydroxywarfarin Glucuronate [periplasm] + H+ [periplasm] → R-6-Hydroxywarfarin Glucuronate [cytosol] + H+ [cytosol]

936. beta-glucuronidase reaction product export R-6-Hydroxywarfarin, periplasmatic
   R-6-Hydroxywarfarin [cytosol] → R-6-Hydroxywarfarin [periplasm]

937. R-6-Hydroxywarfarin diffusion extracellular to periplasm
   R-6-Hydroxywarfarin [extracellular space] ⇌ R-6-Hydroxywarfarin [periplasm]

938. R-7-Hydroxy Warfarin Glucuronate diffusion extracellular to periplasm
   R-7-Hydroxy Warfarin Glucuronate [extracellular space] ⇌ R-7-Hydroxy Warfarin Glucuronate [periplasm]

939. Glucuronate transport in via proton symport R-7-Hydroxy Warfarin Glucuronate, periplasmatic
   R-7-Hydroxy Warfarin Glucuronate [periplasm] + H+ [periplasm] → R-7-Hydroxy Warfarin Glucuronate [cytosol] + H+ [cytosol]

940. beta-glucuronidase reaction product export R-7-Hydroxywarfarin, periplasmatic
   R-7-Hydroxywarfarin [cytosol] → R-7-Hydroxywarfarin [periplasm]

941. R-7-Hydroxywarfarin diffusion extracellular to periplasm
   R-7-Hydroxywarfarin [extracellular space] ⇌ R-7-Hydroxywarfarin [periplasm]

942. R-8-Hydroxywarfarin Glucuronate diffusion extracellular to periplasm
   R-8-Hydroxywarfarin Glucuronate [extracellular space] ⇌ R-8-Hydroxywarfarin Glucuronate [periplasm]

943. Glucuronate transport in via proton symport R-8-Hydroxywarfarin Glucuronate, periplasmatic
   R-8-Hydroxywarfarin Glucuronate [periplasm] + H+ [periplasm] → R-8-Hydroxywarfarin Glucuronate [cytosol] + H+ [cytosol]

944. beta-glucuronidase reaction product export R-8-Hydroxywarfarin, periplasmatic
   R-8-Hydroxywarfarin [cytosol] → R-8-Hydroxywarfarin [periplasm]

945. R-8-Hydroxywarfarin diffusion extracellular to periplasm
   R-8-Hydroxywarfarin [extracellular space] ⇌ R-8-Hydroxywarfarin [periplasm]

946. Salicin diffusion extracellular to periplasm
   Salicin [extracellular space] ⇌ Salicin [periplasm]

947. salicin transport via PEP:Pyr PTS, periplasmatic
   Phosphoenolpyruvate [cytosol] + Salicin [periplasm] → Pyruvate [cytosol] + Salicin 6-phosphate [cytosol]

948. D-glucitol diffusion extracellular to periplasm
   D-glucitol [extracellular space] ⇌ D-glucitol [periplasm]

949. D sorbitol transport via PEPPyr PTS, periplasmatic
   Phosphoenolpyruvate [cytosol] + D-glucitol [periplasm] → Pyruvate [cytosol] + D-Sorbitol 6-phosphate [cytosol]

950. beta-glucuronidase reaction product export Sb-611855 (Intermediate Of M3), periplasmatic
   Sb-611855 (Intermediate Of M3) [cytosol] → Sb-611855 (Intermediate Of M3) [periplasm]

951. Sb-611855 (Intermediate Of M3) diffusion extracellular to periplasm
   Sb-611855 (Intermediate Of M3) [extracellular space] ⇌ Sb-611855 (Intermediate Of M3) [periplasm]

952. beta-glucuronidase reaction product export Sb_Y (Intermediate Of M4), periplasmatic
   Sb_Y (Intermediate Of M4) [cytosol] → Sb_Y (Intermediate Of M4) [periplasm]

953. Sb_Y (Intermediate Of M4) diffusion extracellular to periplasm
   Sb_Y (Intermediate Of M4) [extracellular space] ⇌ Sb_Y (Intermediate Of M4) [periplasm]

954. SCH 488128 diffusion extracellular to periplasm
   SCH 488128 [extracellular space] ⇌ SCH 488128 [periplasm]

955. Glucuronate transport in via proton symport SCH 488128, periplasmatic
   H+ [periplasm] + SCH 488128 [periplasm] → H+ [cytosol] + SCH 488128 [cytosol]

956. SCH 57871 Glucuronide diffusion extracellular to periplasm
   SCH 57871 Glucuronide [extracellular space] ⇌ SCH 57871 Glucuronide [periplasm]

957. Glucuronate transport in via proton symport SCH 57871 Glucuronide, periplasmatic
   H+ [periplasm] + SCH 57871 Glucuronide [periplasm] → H+ [cytosol] + SCH 57871 Glucuronide [cytosol]

958. beta-glucuronidase reaction product export SCH 57871, periplasmatic
   SCH 57871 [cytosol] → SCH 57871 [periplasm]

959. SCH 57871 diffusion extracellular to periplasm
   SCH 57871 [extracellular space] ⇌ SCH 57871 [periplasm]

960. selenite diffusion extracellular to periplasm
   selenite [extracellular space] ⇌ selenite [periplasm]

961. selenate diffusion extracellular to periplasm
   selenate [extracellular space] ⇌ selenate [periplasm]

962. D-serine diffusion extracellular to periplasm
   D-serine [extracellular space] ⇌ D-serine [periplasm]

963. d_Serine transport via proton symport, periplasmatic
   H+ [periplasm] + D-serine [periplasm] ⇌ H+ [cytosol] + D-serine [cytosol]

964. L-serine diffusion extracellular to periplasm
   L-serine [extracellular space] ⇌ L-serine [periplasm]

965. Major Facilitator (Mfs) Tcdb:2.A.18.8.1, periplasmatic
   H+ [periplasm] + L-serine [periplasm] → H+ [cytosol] + L-serine [cytosol]

966. Major Facilitator (Mfs) Tcdb:2.A.1.44.1, periplasmatic
   L-serine [periplasm] ⇌ L-serine [cytosol]

967. Nw 1689 Acyl Glucuronide diffusion extracellular to periplasm
   Nw 1689 Acyl Glucuronide [extracellular space] ⇌ Nw 1689 Acyl Glucuronide [periplasm]

968. Glucuronate transport in via proton symport Nw 1689 Acyl Glucuronide, periplasmatic
   H+ [periplasm] + Nw 1689 Acyl Glucuronide [periplasm] → H+ [cytosol] + Nw 1689 Acyl Glucuronide [cytosol]

969. beta-glucuronidase reaction product export Nw 1689 (N-Dealkylated Safinamide), periplasmatic
   Nw 1689 (N-Dealkylated Safinamide) [cytosol] → Nw 1689 (N-Dealkylated Safinamide) [periplasm]

970. Nw 1689 (N-Dealkylated Safinamide) diffusion extracellular to periplasm
   Nw 1689 (N-Dealkylated Safinamide) [extracellular space] ⇌ Nw 1689 (N-Dealkylated Safinamide) [periplasm]

971. Sulfathiazole Glucuronide diffusion extracellular to periplasm
   Sulfathiazole Glucuronide [extracellular space] ⇌ Sulfathiazole Glucuronide [periplasm]

972. Glucuronate transport in via proton symport Sulfathiazole Glucuronide, periplasmatic
   H+ [periplasm] + Sulfathiazole Glucuronide [periplasm] → H+ [cytosol] + Sulfathiazole Glucuronide [cytosol]

973. beta-glucuronidase reaction product export Sulfathiazole, periplasmatic
   Sulfathiazole [cytosol] → Sulfathiazole [periplasm]

974. Sulfathiazole diffusion extracellular to periplasm
   Sulfathiazole [extracellular space] ⇌ Sulfathiazole [periplasm]

975. Siroheme diffusion extracellular to periplasm
   Siroheme [extracellular space] ⇌ Siroheme [periplasm]

976. Siroheme transport via ABC system, periplasmatic
   ATP [cytosol] + H2O [cytosol] + Siroheme [periplasm] → ADP [cytosol] + H+ [cytosol] + phosphate [cytosol] + Siroheme [cytosol]

977. simvastatin-acyl-glucuronide diffusion extracellular to periplasm
   simvastatin-acyl-glucuronide [extracellular space] ⇌ simvastatin-acyl-glucuronide [periplasm]

978. Glucuronate transport in via proton symport simvastatin-acyl-glucuronide, periplasmatic
   H+ [periplasm] + simvastatin-acyl-glucuronide [periplasm] → H+ [cytosol] + simvastatin-acyl-glucuronide [cytosol]

979. 2-Sulfamoylacetylphenol Glucuronide diffusion extracellular to periplasm
   2-Sulfamoylacetylphenol Glucuronide [extracellular space] ⇌ 2-Sulfamoylacetylphenol Glucuronide [periplasm]

980. Glucuronate transport in via proton symport 2-Sulfamoylacetylphenol Glucuronide, periplasmatic
   H+ [periplasm] + 2-Sulfamoylacetylphenol Glucuronide [periplasm] → H+ [cytosol] + 2-Sulfamoylacetylphenol Glucuronide [cytosol]

981. beta-glucuronidase reaction product export 2-Sulfamoylacetylphenol, periplasmatic
   2-Sulfamoylacetylphenol [cytosol] → 2-Sulfamoylacetylphenol [periplasm]

982. 2-Sulfamoylacetylphenol diffusion extracellular to periplasm
   2-Sulfamoylacetylphenol [extracellular space] ⇌ 2-Sulfamoylacetylphenol [periplasm]

983. beta-glucuronidase reaction product export simvastatin dihydroxy acid form, periplasmatic
   simvastatin dihydroxy acid form [cytosol] → simvastatin dihydroxy acid form [periplasm]

984. simvastatin dihydroxy acid form diffusion extracellular to periplasm
   simvastatin dihydroxy acid form [extracellular space] ⇌ simvastatin dihydroxy acid form [periplasm]

985. SN38 glucuronide diffusion extracellular to periplasm
   SN38 glucuronide [extracellular space] ⇌ SN38 glucuronide [periplasm]

986. Glucuronate transport in via proton symport SN38 glucuronide, periplasmatic
   H+ [periplasm] + SN38 glucuronide [periplasm] → H+ [cytosol] + SN38 glucuronide [cytosol]

987. beta-glucuronidase reaction product export SN-38 (active metabolite of irinotecan), periplasmatic
   SN-38 [cytosol] → SN-38 [periplasm]

988. SN-38 diffusion extracellular to periplasm
   SN-38 [extracellular space] ⇌ SN-38 [periplasm]

989. sulfate diffusion extracellular to periplasm
   sulfate [extracellular space] ⇌ sulfate [periplasm]

990. sulfate transport in via proton symport, periplasmatic
   H+ [periplasm] + sulfate [periplasm] ⇌ H+ [cytosol] + sulfate [cytosol]

991. sulfate transport via ABC system, periplasmatic, EC 3.6.3.25
   ATP [cytosol] + H2O [cytosol] + sulfate [periplasm] → ADP [cytosol] + H+ [cytosol] + phosphate [cytosol] + sulfate [cytosol]

992. Spermidine diffusion extracellular to periplasm
   Spermidine [extracellular space] ⇌ Spermidine [periplasm]

993. spermidine transport via ABC system, periplasmatic, EC 3.6.3.31
   ATP [cytosol] + H2O [cytosol] + Spermidine [periplasm] → ADP [cytosol] + H+ [cytosol] + phosphate [cytosol] + Spermidine [cytosol]

994. spermidine excretion (cytosol to extracellular), periplasmatic
   Spermidine [cytosol] → Spermidine [periplasm]

995. Sulfinpyrazone Glucuronide diffusion extracellular to periplasm
   Sulfinpyrazone Glucuronide [extracellular space] ⇌ Sulfinpyrazone Glucuronide [periplasm]

996. Glucuronate transport in via proton symport Sulfinpyrazone Glucuronide, periplasmatic
   H+ [periplasm] + Sulfinpyrazone Glucuronide [periplasm] → H+ [cytosol] + Sulfinpyrazone Glucuronide [cytosol]

997. Sulfinpyrazone Sulfone Glucuronide diffusion extracellular to periplasm
   Sulfinpyrazone Sulfone Glucuronide [extracellular space] ⇌ Sulfinpyrazone Sulfone Glucuronide [periplasm]

998. Glucuronate transport in via proton symport Sulfinpyrazone Sulfone Glucuronide, periplasmatic
   H+ [periplasm] + Sulfinpyrazone Sulfone Glucuronide [periplasm] → H+ [cytosol] + Sulfinpyrazone Sulfone Glucuronide [cytosol]

999. beta-glucuronidase reaction product export Sulfinpyrazone Sulfone, periplasmatic
   Sulfinpyrazone Sulfone [cytosol] → Sulfinpyrazone Sulfone [periplasm]

1000. Sulfinpyrazone Sulfone diffusion extracellular to periplasm
   Sulfinpyrazone Sulfone [extracellular space] ⇌ Sulfinpyrazone Sulfone [periplasm]

1001. beta-glucuronidase reaction product export Sulfinpyrazone, periplasmatic
   Sulfinpyrazone [cytosol] → Sulfinpyrazone [periplasm]

1002. Sulfinpyrazone diffusion extracellular to periplasm
   Sulfinpyrazone [extracellular space] ⇌ Sulfinpyrazone [periplasm]

1003. Sitagliptin M3 (Ether Glucuronide Conjugate Of A Hydroxylated Derivative) diffusion extracellular to periplasm
   Sitagliptin M3 (Ether Glucuronide Conjugate Of A Hydroxylated Derivative) [extracellular space] ⇌ Sitagliptin M3 (Ether Glucuronide Conjugate Of A Hydroxylated Derivative) [periplasm]

1004. Glucuronate transport in via proton symport Sitagliptin M3 (Ether Glucuronide Conjugate Of A Hydroxylated Derivative), periplasm... <Preview truncated at 128 characters>
   H+ [periplasm] + Sitagliptin M3 (Ether Glucuronide Conjugate Of A Hydroxylated Derivative) [periplasm] → H+ [cytosol] + Sitagliptin M3 (Ether Glucuronide Conjugate Of A Hydroxylated Derivative) [cytosol]

1005. Sitagliptin M4 (N-Carbomyl Glucuronide Conjugate) diffusion extracellular to periplasm
   Sitagliptin M4 (N-Carbomyl Glucuronide Conjugate) [extracellular space] ⇌ Sitagliptin M4 (N-Carbomyl Glucuronide Conjugate) [periplasm]

1006. Glucuronate transport in via proton symport Sitagliptin M4 (N-Carbomyl Glucuronide Conjugate), periplasmatic
   H+ [periplasm] + Sitagliptin M4 (N-Carbomyl Glucuronide Conjugate) [periplasm] → H+ [cytosol] + Sitagliptin M4 (N-Carbomyl Glucuronide Conjugate) [cytosol]

1007. beta-glucuronidase reaction product export Sitagliptin, periplasmatic
   Sitagliptin [cytosol] → Sitagliptin [periplasm]

1008. Sitagliptin diffusion extracellular to periplasm
   Sitagliptin [extracellular space] ⇌ Sitagliptin [periplasm]

1009. Sucrose diffusion extracellular to periplasm
   Sucrose [extracellular space] ⇌ Sucrose [periplasm]

1010. sucrose transport via PEP:Pyr PTS, periplasmatic
   Phosphoenolpyruvate [cytosol] + Sucrose [periplasm] → Pyruvate [cytosol] + Sucrose 6-phosphate [cytosol]

1011. sulfoacetate diffusion extracellular to periplasm
   sulfoacetate [extracellular space] ⇌ sulfoacetate [periplasm]

1012. sulfoacetate transport via ABC system, periplasmatic
   ATP [cytosol] + H2O [cytosol] + sulfoacetate [periplasm] → ADP [cytosol] + H+ [cytosol] + phosphate [cytosol] + sulfoacetate [cytosol]

1013. S-4-Hydroxywarfarin Glucuronate diffusion extracellular to periplasm
   S-4-Hydroxywarfarin Glucuronate [extracellular space] ⇌ S-4-Hydroxywarfarin Glucuronate [periplasm]

1014. Glucuronate transport in via proton symport S-4-Hydroxywarfarin Glucuronate, periplasmatic
   S-4-Hydroxywarfarin Glucuronate [periplasm] + H+ [periplasm] → S-4-Hydroxywarfarin Glucuronate [cytosol] + H+ [cytosol]

1015. beta-glucuronidase reaction product export S-4-Hydroxywarfarin, periplasmatic
   S-4-Hydroxywarfarin [cytosol] → S-4-Hydroxywarfarin [periplasm]

1016. S-4-Hydroxywarfarin diffusion extracellular to periplasm
   S-4-Hydroxywarfarin [extracellular space] ⇌ S-4-Hydroxywarfarin [periplasm]

1017. S-6-Hydroxywarfarin Glucuronate diffusion extracellular to periplasm
   S-6-Hydroxywarfarin Glucuronate [extracellular space] ⇌ S-6-Hydroxywarfarin Glucuronate [periplasm]

1018. Glucuronate transport in via proton symport S-6-Hydroxywarfarin Glucuronate, periplasmatic
   S-6-Hydroxywarfarin Glucuronate [periplasm] + H+ [periplasm] → S-6-Hydroxywarfarin Glucuronate [cytosol] + H+ [cytosol]

1019. beta-glucuronidase reaction product export S-6-Hydroxywarfarin, periplasmatic
   S-6-Hydroxywarfarin [cytosol] → S-6-Hydroxywarfarin [periplasm]

1020. S-6-Hydroxywarfarin diffusion extracellular to periplasm
   S-6-Hydroxywarfarin [extracellular space] ⇌ S-6-Hydroxywarfarin [periplasm]

1021. D-Tagaturonate diffusion extracellular to periplasm
   D-Tagaturonate [extracellular space] ⇌ D-Tagaturonate [periplasm]

1022. D-Tagaturonate transport via ABC system, periplasmatic
   ATP [cytosol] + H2O [cytosol] + D-Tagaturonate [periplasm] → ADP [cytosol] + H+ [cytosol] + phosphate [cytosol] + D-Tagaturonate [cytosol]

1023. N-(2-Methyl-3-Chlorophenyl)-Anthranilic Acid diffusion extracellular to periplasm
   N-(2-Methyl-3-Chlorophenyl)-Anthranilic Acid [extracellular space] ⇌ N-(2-Methyl-3-Chlorophenyl)-Anthranilic Acid [periplasm]

1024. Glucuronate transport in via proton symport N-(2-Methyl-3-Chlorophenyl)-Anthranilic Acid, periplasmatic
   H+ [periplasm] + N-(2-Methyl-3-Chlorophenyl)-Anthranilic Acid [periplasm] → H+ [cytosol] + N-(2-Methyl-3-Chlorophenyl)-Anthranilic Acid [cytosol]

1025. Taurine diffusion extracellular to periplasm
   Taurine [extracellular space] ⇌ Taurine [periplasm]

1026. taurine transport via ABC system, periplasmatic, EC 3.6.3.36
   ATP [cytosol] + H2O [cytosol] + Taurine [periplasm] → ADP [cytosol] + H+ [cytosol] + phosphate [cytosol] + Taurine [cytosol]

1027. Troglitazone Glucuronide diffusion extracellular to periplasm
   Troglitazone Glucuronide [extracellular space] ⇌ Troglitazone Glucuronide [periplasm]

1028. Glucuronate transport in via proton symport Troglitazone Glucuronide, periplasmatic
   H+ [periplasm] + Troglitazone Glucuronide [periplasm] → H+ [cytosol] + Troglitazone Glucuronide [cytosol]

1029. beta-glucuronidase reaction product export Troglitazone, periplasmatic
   Troglitazone [cytosol] → Troglitazone [periplasm]

1030. Troglitazone diffusion extracellular to periplasm
   Troglitazone [extracellular space] ⇌ Troglitazone [periplasm]

1031. Tetrahydrofolate secretion, periplasmatic
   5,6,7,8-Tetrahydrofolate [cytosol] → 5,6,7,8-Tetrahydrofolate [periplasm]

1032. 5,6,7,8-Tetrahydrofolate diffusion extracellular to periplasm
   5,6,7,8-Tetrahydrofolate [extracellular space] ⇌ 5,6,7,8-Tetrahydrofolate [periplasm]

1033. Thiamin diffusion extracellular to periplasm
   Thiamin [extracellular space] ⇌ Thiamin [periplasm]

1034. thiamine transport via ABC system, periplasmatic
   ATP [cytosol] + H2O [cytosol] + Thiamin [periplasm] → ADP [cytosol] + H+ [cytosol] + phosphate [cytosol] + Thiamin [cytosol]

1035. Thiamine export via diffusion, periplasmatic
   Thiamin [cytosol] → Thiamin [periplasm]

1036. L-threonine diffusion extracellular to periplasm
   L-threonine [extracellular space] ⇌ L-threonine [periplasm]

1037. L-threonine reversible transport via proton symport, periplasmatic
   H+ [periplasm] + L-threonine [periplasm] ⇌ H+ [cytosol] + L-threonine [cytosol]

1038. beta-glucuronidase reaction product export thiomethyl-sulphoxide-conjugate-acetaminophen, periplasmatic
   thiomethyl-sulphoxide-conjugate-acetaminophen [cytosol] → thiomethyl-sulphoxide-conjugate-acetaminophen [periplasm]

1039. thiomethyl-sulphoxide-conjugate-acetaminophen diffusion extracellular to periplasm
   thiomethyl-sulphoxide-conjugate-acetaminophen [extracellular space] ⇌ thiomethyl-sulphoxide-conjugate-acetaminophen [periplasm]

1040. Thymidine diffusion extracellular to periplasm
   Thymidine [extracellular space] ⇌ Thymidine [periplasm]

1041. Thymidine Transport in via Proton Symport Reversible, periplasmatic
   H+ [periplasm] + Thymidine [periplasm] ⇌ H+ [cytosol] + Thymidine [cytosol]

1042. Thymidine Transport in via Sodium Symport, periplasmatic
   Sodium [periplasm] + Thymidine [periplasm] → Sodium [cytosol] + Thymidine [cytosol]

1043. beta-glucuronidase reaction product export Tolfenamic Acid 1A, periplasmatic
   Tolfenamic Acid 1A [cytosol] → Tolfenamic Acid 1A [periplasm]

1044. Tolfenamic Acid 1A diffusion extracellular to periplasm
   Tolfenamic Acid 1A [extracellular space] ⇌ Tolfenamic Acid 1A [periplasm]

1045. beta-glucuronidase reaction product export Tolfenamic Acid 1B, periplasmatic
   Tolfenamic Acid 1B [cytosol] → Tolfenamic Acid 1B [periplasm]

1046. Tolfenamic Acid 1B diffusion extracellular to periplasm
   Tolfenamic Acid 1B [extracellular space] ⇌ Tolfenamic Acid 1B [periplasm]

1047. beta-glucuronidase reaction product export Tolfenamic Acid 1X, periplasmatic
   Tolfenamic Acid 1X [cytosol] → Tolfenamic Acid 1X [periplasm]

1048. Tolfenamic Acid 1X diffusion extracellular to periplasm
   Tolfenamic Acid 1X [extracellular space] ⇌ Tolfenamic Acid 1X [periplasm]

1049. beta-glucuronidase reaction product export Tolfenamic Acid 2A, periplasmatic
   Tolfenamic Acid 2A [cytosol] → Tolfenamic Acid 2A [periplasm]

1050. Tolfenamic Acid 2A diffusion extracellular to periplasm
   Tolfenamic Acid 2A [extracellular space] ⇌ Tolfenamic Acid 2A [periplasm]

1051. beta-glucuronidase reaction product export Tolfenamic Acid 2, periplasmatic
   Tolfenamic Acid 2 [cytosol] → Tolfenamic Acid 2 [periplasm]

1052. Tolfenamic Acid 2 diffusion extracellular to periplasm
   Tolfenamic Acid 2 [extracellular space] ⇌ Tolfenamic Acid 2 [periplasm]

1053. beta-glucuronidase reaction product export Tolfenamic Acid 3, periplasmatic
   Tolfenamic Acid 3 [cytosol] → Tolfenamic Acid 3 [periplasm]

1054. Tolfenamic Acid 3 diffusion extracellular to periplasm
   Tolfenamic Acid 3 [extracellular space] ⇌ Tolfenamic Acid 3 [periplasm]

1055. beta-glucuronidase reaction product export Tolfenamic Acid 4, periplasmatic
   Tolfenamic Acid 4 [cytosol] → Tolfenamic Acid 4 [periplasm]

1056. Tolfenamic Acid 4 diffusion extracellular to periplasm
   Tolfenamic Acid 4 [extracellular space] ⇌ Tolfenamic Acid 4 [periplasm]

1057. N-(2-Hydroxymethyl-3-Chlorophenyl)-Anthranilic Acid  diffusion extracellular to periplasm
   N-(2-Hydroxymethyl-3-Chlorophenyl)-Anthranilic Acid [extracellular space] ⇌ N-(2-Hydroxymethyl-3-Chlorophenyl)-Anthranilic Acid [periplasm]

1058. Glucuronate transport in via proton symport N-(2-Hydroxymethyl-3-Chlorophenyl)-Anthranilic Acid, periplasmatic
   H+ [periplasm] + N-(2-Hydroxymethyl-3-Chlorophenyl)-Anthranilic Acid [periplasm] → H+ [cytosol] + N-(2-Hydroxymethyl-3-Chlorophenyl)-Anthranilic Acid [cytosol]

1059. N-(2-Hydroxymethyl-3-Chloro-4-Hydroxyphenyl)-Anthranilic Acid  diffusion extracellular to periplasm
   N-(2-Hydroxymethyl-3-Chloro-4-Hydroxyphenyl)-Anthranilic Acid [extracellular space] ⇌ N-(2-Hydroxymethyl-3-Chloro-4-Hydroxyphenyl)-Anthranilic Acid [periplasm]

1060. Glucuronate transport in via proton symport N-(2-Hydroxymethyl-3-Chloro-4-Hydroxyphenyl)-Anthranilic Acid, periplasmatic
   H+ [periplasm] + N-(2-Hydroxymethyl-3-Chloro-4-Hydroxyphenyl)-Anthranilic Acid [periplasm] → H+ [cytosol] + N-(2-Hydroxymethyl-3-Chloro-4-Hydroxyphenyl)-Anthranilic Acid [cytosol]

1061. N-(2-Formyl-3-Chlorophenyl) Anthranilic Acid  diffusion extracellular to periplasm
   N-(2-Formyl-3-Chlorophenyl) Anthranilic Acid [extracellular space] ⇌ N-(2-Formyl-3-Chlorophenyl) Anthranilic Acid [periplasm]

1062. Glucuronate transport in via proton symport N-(2-Formyl-3-Chlorophenyl) Anthranilic Acid, periplasmatic
   H+ [periplasm] + N-(2-Formyl-3-Chlorophenyl) Anthranilic Acid [periplasm] → H+ [cytosol] + N-(2-Formyl-3-Chlorophenyl) Anthranilic Acid [cytosol]

1063. Tolfenamic Acid M4A diffusion extracellular to periplasm
   Tolfenamic Acid M4A [extracellular space] ⇌ Tolfenamic Acid M4A [periplasm]

1064. Glucuronate transport in via proton symport Tolfenamic Acid M4A, periplasmatic
   H+ [periplasm] + Tolfenamic Acid M4A [periplasm] → H+ [cytosol] + Tolfenamic Acid M4A [cytosol]

1065. N-(2-Methyl-3- Chloro-4-Hydroxyphenyl)-Anthranilic Acid  diffusion extracellular to periplasm
   N-(2-Methyl-3- Chloro-4-Hydroxyphenyl)-Anthranilic Acid [extracellular space] ⇌ N-(2-Methyl-3- Chloro-4-Hydroxyphenyl)-Anthranilic Acid [periplasm]

1066. Glucuronate transport in via proton symport N-(2-Methyl-3- Chloro-4-Hydroxyphenyl)-Anthranilic Acid, periplasmatic
   H+ [periplasm] + N-(2-Methyl-3- Chloro-4-Hydroxyphenyl)-Anthranilic Acid [periplasm] → H+ [cytosol] + N-(2-Methyl-3- Chloro-4-Hydroxyphenyl)-Anthranilic Acid [cytosol]

1067. Tolfenamic Acid M5A diffusion extracellular to periplasm
   Tolfenamic Acid M5A [extracellular space] ⇌ Tolfenamic Acid M5A [periplasm]

1068. Glucuronate transport in via proton symport Tolfenamic Acid M5A, periplasmatic
   H+ [periplasm] + Tolfenamic Acid M5A [periplasm] → H+ [cytosol] + Tolfenamic Acid M5A [cytosol]

1069. Tolfenamic Acid M5B diffusion extracellular to periplasm
   Tolfenamic Acid M5B [extracellular space] ⇌ Tolfenamic Acid M5B [periplasm]

1070. Glucuronate transport in via proton symport Tolfenamic Acid M5B, periplasmatic
   H+ [periplasm] + Tolfenamic Acid M5B [periplasm] → H+ [cytosol] + Tolfenamic Acid M5B [cytosol]

1071. N-(2-Methyl-3-Chloro-5-Hydroxyphenyl)-Anthranilic Acid  diffusion extracellular to periplasm
   N-(2-Methyl-3-Chloro-5-Hydroxyphenyl)-Anthranilic Acid [extracellular space] ⇌ N-(2-Methyl-3-Chloro-5-Hydroxyphenyl)-Anthranilic Acid [periplasm]

1072. Glucuronate transport in via proton symport N-(2-Methyl-3-Chloro-5-Hydroxyphenyl)-Anthranilic Acid, periplasmatic
   H+ [periplasm] + N-(2-Methyl-3-Chloro-5-Hydroxyphenyl)-Anthranilic Acid [periplasm] → H+ [cytosol] + N-(2-Methyl-3-Chloro-5-Hydroxyphenyl)-Anthranilic Acid [cytosol]

1073. beta-glucuronidase reaction product export N-(2-Methyl-3-Chloro-5-Hydroxyphenyl)-Anthranilic Acid, periplasmatic
   N-(2-Methyl-3-Chloro-5-Hydroxyphenyl)-Anthranilic Acid [cytosol] → N-(2-Methyl-3-Chloro-5-Hydroxyphenyl)-Anthranilic Acid [periplasm]

1074. N-(2-Carboxy-3-Chlorophenyl)-Anthranilic Acid  diffusion extracellular to periplasm
   N-(2-Carboxy-3-Chlorophenyl)-Anthranilic Acid [extracellular space] ⇌ N-(2-Carboxy-3-Chlorophenyl)-Anthranilic Acid [periplasm]

1075. Glucuronate transport in via proton symport N-(2-Carboxy-3-Chlorophenyl)-Anthranilic Acid, periplasmatic
   H+ [periplasm] + N-(2-Carboxy-3-Chlorophenyl)-Anthranilic Acid [periplasm] → H+ [cytosol] + N-(2-Carboxy-3-Chlorophenyl)-Anthranilic Acid [cytosol]

1076. N-(2-Methyl-3-Chloro-4-Metoxyphenyl)-Anthranilic Acid  diffusion extracellular to periplasm
   N-(2-Methyl-3-Chloro-4-Metoxyphenyl)-Anthranilic Acid [extracellular space] ⇌ N-(2-Methyl-3-Chloro-4-Metoxyphenyl)-Anthranilic Acid [periplasm]

1077. Glucuronate transport in via proton symport N-(2-Methyl-3-Chloro-4-Metoxyphenyl)-Anthranilic Acid, periplasmatic
   H+ [periplasm] + N-(2-Methyl-3-Chloro-4-Metoxyphenyl)-Anthranilic Acid [periplasm] → H+ [cytosol] + N-(2-Methyl-3-Chloro-4-Metoxyphenyl)-Anthranilic Acid [cytosol]

1078. beta-glucuronidase reaction product export Tolfenamic Acid, periplasmatic
   Tolfenamic Acid [cytosol] → Tolfenamic Acid [periplasm]

1079. Tolfenamic Acid diffusion extracellular to periplasm
   Tolfenamic Acid [extracellular space] ⇌ Tolfenamic Acid [periplasm]

1080. Telmisartan Glucuronide diffusion extracellular to periplasm
   Telmisartan Glucuronide [extracellular space] ⇌ Telmisartan Glucuronide [periplasm]

1081. Glucuronate transport in via proton symport Telmisartan Glucuronide, periplasmatic
   H+ [periplasm] + Telmisartan Glucuronide [periplasm] → H+ [cytosol] + Telmisartan Glucuronide [cytosol]

1082. beta-glucuronidase reaction product export Telmisartan, periplasmatic
   Telmisartan [cytosol] → Telmisartan [periplasm]

1083. Telmisartan diffusion extracellular to periplasm
   Telmisartan [extracellular space] ⇌ Telmisartan [periplasm]

1084. beta-glucuronidase reaction product export thiomethyl-conjugate-acetaminophen, periplasmatic
   thiomethyl-conjugate-acetaminophen [cytosol] → thiomethyl-conjugate-acetaminophen [periplasm]

1085. thiomethyl-conjugate-acetaminophen diffusion extracellular to periplasm
   thiomethyl-conjugate-acetaminophen [extracellular space] ⇌ thiomethyl-conjugate-acetaminophen [periplasm]

1086. Trimethylamine N-oxide diffusion extracellular to periplasm
   Trimethylamine N-oxide [extracellular space] ⇌ Trimethylamine N-oxide [periplasm]

1087. trimethylamine diffusion extracellular to periplasm
   trimethylamine [extracellular space] ⇌ trimethylamine [periplasm]

1088. Tolcapone N-Acetyl Amino Glucuronide diffusion extracellular to periplasm
   Tolcapone N-Acetyl Amino Glucuronide [extracellular space] ⇌ Tolcapone N-Acetyl Amino Glucuronide [periplasm]

1089. Glucuronate transport in via proton symport Tolcapone N-Acetyl Amino Glucuronide, periplasmatic
   H+ [periplasm] + Tolcapone N-Acetyl Amino Glucuronide [periplasm] → H+ [cytosol] + Tolcapone N-Acetyl Amino Glucuronide [cytosol]

1090. beta-glucuronidase reaction product export Tolcapone N-Acetyl Amino Metabolite, periplasmatic
   Tolcapone N-Acetyl Amino Metabolite [cytosol] → Tolcapone N-Acetyl Amino Metabolite [periplasm]

1091. Tolcapone N-Acetyl Amino Metabolite diffusion extracellular to periplasm
   Tolcapone N-Acetyl Amino Metabolite [extracellular space] ⇌ Tolcapone N-Acetyl Amino Metabolite [periplasm]

1092. Tolcapone Amine Glucuronide diffusion extracellular to periplasm
   Tolcapone Amine Glucuronide [extracellular space] ⇌ Tolcapone Amine Glucuronide [periplasm]

1093. Glucuronate transport in via proton symport Tolcapone Amine Glucuronide, periplasmatic
   H+ [periplasm] + Tolcapone Amine Glucuronide [periplasm] → H+ [cytosol] + Tolcapone Amine Glucuronide [cytosol]

1094. beta-glucuronidase reaction product export Tolcapone Amine Derivative, periplasmatic
   Tolcapone Amine Derivative [cytosol] → Tolcapone Amine Derivative [periplasm]

1095. Tolcapone Amine Derivative diffusion extracellular to periplasm
   Tolcapone Amine Derivative [extracellular space] ⇌ Tolcapone Amine Derivative [periplasm]

1096. Tolcapone 3-Beta-D-Glucuronide diffusion extracellular to periplasm
   Tolcapone 3-Beta-D-Glucuronide [extracellular space] ⇌ Tolcapone 3-Beta-D-Glucuronide [periplasm]

1097. Glucuronate transport in via proton symport Tolcapone 3-Beta-D-Glucuronide, periplasmatic
   H+ [periplasm] + Tolcapone 3-Beta-D-Glucuronide [periplasm] → H+ [cytosol] + Tolcapone 3-Beta-D-Glucuronide [cytosol]

1098. beta-glucuronidase reaction product export Tolcapone?Ñ?è, periplasmatic
   Tolcapone [cytosol] → Tolcapone [periplasm]

1099. Tolcapone?Ñ?è diffusion extracellular to periplasm
   Tolcapone [extracellular space] ⇌ Tolcapone [periplasm]

1100. beta-glucuronidase reaction product export Tempol Hydroxylamine, periplasmatic
   Tempol Hydroxylamine [cytosol] → Tempol Hydroxylamine [periplasm]

1101. Tempol Hydroxylamine diffusion extracellular to periplasm
   Tempol Hydroxylamine [extracellular space] ⇌ Tempol Hydroxylamine [periplasm]

1102. Tempol 1-O-Glucuronide And 4-O-Glucoside diffusion extracellular to periplasm
   Tempol 1-O-Glucuronide And 4-O-Glucoside [extracellular space] ⇌ Tempol 1-O-Glucuronide And 4-O-Glucoside [periplasm]

1103. Glucuronate transport in via proton symport Tempol 1-O-Glucuronide And 4-O-Glucoside, periplasmatic
   H+ [periplasm] + Tempol 1-O-Glucuronide And 4-O-Glucoside [periplasm] → H+ [cytosol] + Tempol 1-O-Glucuronide And 4-O-Glucoside [cytosol]

1104. Tempol 4-O-Glucuronide diffusion extracellular to periplasm
   Tempol 4-O-Glucuronide [extracellular space] ⇌ Tempol 4-O-Glucuronide [periplasm]

1105. Glucuronate transport in via proton symport Tempol 4-O-Glucuronide, periplasmatic
   H+ [periplasm] + Tempol 4-O-Glucuronide [periplasm] → H+ [cytosol] + Tempol 4-O-Glucuronide [cytosol]

1106. beta-glucuronidase reaction product export Tempol 4-O-Glucoside, periplasmatic
   Tempol 4-O-Glucoside [cytosol] → Tempol 4-O-Glucoside [periplasm]

1107. Tempol 4-O-Glucoside diffusion extracellular to periplasm
   Tempol 4-O-Glucoside [extracellular space] ⇌ Tempol 4-O-Glucoside [periplasm]

1108. Trehalose diffusion extracellular to periplasm
   Trehalose [extracellular space] ⇌ Trehalose [periplasm]

1109. trehalose transport via PEP:Pyr PTS, periplasmatic, EC 2.7.1.69
   Phosphoenolpyruvate [cytosol] + Trehalose [periplasm] → Pyruvate [cytosol] + alpha,alpha-Trehalose 6-phosphate [cytosol]

1110. L-tryptophan diffusion extracellular to periplasm
   L-tryptophan [extracellular space] ⇌ L-tryptophan [periplasm]

1111. L-tryptophan reversible transport via proton symport, periplasmatic
   H+ [periplasm] + L-tryptophan [periplasm] ⇌ H+ [cytosol] + L-tryptophan [cytosol]

1112. thiomethyl-sulphoxide-acetaminophen-glucuronide diffusion extracellular to periplasm
   thiomethyl-sulphoxide-acetaminophen-glucuronide [extracellular space] ⇌ thiomethyl-sulphoxide-acetaminophen-glucuronide [periplasm]

1113. Glucuronate transport in via proton symport thiomethyl-sulphoxide-acetaminophen-glucuronide, periplasmatic
   H+ [periplasm] + thiomethyl-sulphoxide-acetaminophen-glucuronide [periplasm] → H+ [cytosol] + thiomethyl-sulphoxide-acetaminophen-glucuronide [cytosol]

1114. thiosulfate(2-) diffusion extracellular to periplasm
   thiosulfate(2-) [extracellular space] ⇌ thiosulfate(2-) [periplasm]

1115. thiosulfate transport via ABC system, periplasmatic, EC 3.6.3.25
   ATP [cytosol] + H2O [cytosol] + thiosulfate(2-) [periplasm] → ADP [cytosol] + H+ [cytosol] + phosphate [cytosol] + thiosulfate(2-) [cytosol]

1116. tetradecanoate (n-C14:0) diffusion extracellular to periplasm
   tetradecanoate (n-C14:0) [extracellular space] ⇌ tetradecanoate (n-C14:0) [periplasm]

1117. Tetradecanoate transport via proton symport, periplasmatic
   H+ [periplasm] + tetradecanoate (n-C14:0) [periplasm] → H+ [cytosol] + tetradecanoate (n-C14:0) [cytosol]

1118. L-tyrosine diffusion extracellular to periplasm
   L-tyrosine [extracellular space] ⇌ L-tyrosine [periplasm]

1119. L-tyrosine reversible transport via proton symport, periplasmatic
   H+ [periplasm] + L-tyrosine [periplasm] ⇌ H+ [cytosol] + L-tyrosine [cytosol]

1120. uracil diffusion extracellular to periplasm
   uracil [extracellular space] ⇌ uracil [periplasm]

1121. uracil transport in via proton symport, periplasmatic
   H+ [periplasm] + uracil [periplasm] → H+ [cytosol] + uracil [cytosol]

1122. Urea diffusion extracellular to periplasm
   Urea [extracellular space] ⇌ Urea [periplasm]

1123. Urea Transport via Facilitate Diffusion, periplasmatic
   Urea [periplasm] ⇌ Urea [cytosol]

1124. Uridine diffusion extracellular to periplasm
   Uridine [extracellular space] ⇌ Uridine [periplasm]

1125. Uridine Transport in via Proton Symport Reversible, periplasmatic
   H+ [periplasm] + Uridine [periplasm] ⇌ H+ [cytosol] + Uridine [cytosol]

1126. Uridine Transport in via Sodium Symport, periplasmatic
   Sodium [periplasm] + Uridine [periplasm] → Sodium [cytosol] + Uridine [cytosol]

1127. L-valine diffusion extracellular to periplasm
   L-valine [extracellular space] ⇌ L-valine [periplasm]

1128. L-valine transport via ABC system, periplasmatic
   ATP [cytosol] + H2O [cytosol] + L-valine [periplasm] → ADP [cytosol] + H+ [cytosol] + phosphate [cytosol] + L-valine [cytosol]

1129. L-valine reversible transport via proton symport, periplasmatic
   H+ [periplasm] + L-valine [periplasm] ⇌ H+ [cytosol] + L-valine [cytosol]

1130. Xanthine diffusion extracellular to periplasm
   Xanthine [extracellular space] ⇌ Xanthine [periplasm]

1131. xanthine transport in via proton symport, periplasmatic
   H+ [periplasm] + Xanthine [periplasm] → H+ [cytosol] + Xanthine [cytosol]

1132. aldehydo-D-xylose diffusion extracellular to periplasm
   aldehydo-D-xylose [extracellular space] ⇌ aldehydo-D-xylose [periplasm]

1133. D-xylose transport via ABC system, periplasmatic
   ATP [cytosol] + H2O [cytosol] + aldehydo-D-xylose [periplasm] → ADP [cytosol] + H+ [cytosol] + phosphate [cytosol] + aldehydo-D-xylose [cytosol]

1134. D-Xylose Reversible Transport, periplasmatic
   aldehydo-D-xylose [periplasm] ⇌ aldehydo-D-xylose [cytosol]

1135. Zinc diffusion extracellular to periplasm
   Zinc [extracellular space] ⇌ Zinc [periplasm]

1136. zinc transport via ABC system, periplasmatic, EC 3.6.3.5
   ATP [cytosol] + H2O [cytosol] + Zinc [periplasm] → ADP [cytosol] + H+ [cytosol] + phosphate [cytosol] + Zinc [cytosol]

Subsystem: Transport, periplasmatic